Pentose and glucuronate interconversions in Anaerocolumna jejuensis
Subsystem of 259063.0 (lanl/friendlyNets), a genome-scale metabolic model of Anaerocolumna jejuensis. It holds 16 reactions and 13 genes.
The model file names no subsystems; reactions are grouped by the subsystem or pathway that their identifiers have in BiGG, VMH, KEGG or MetaCyc, so a group may be only a fragment of its pathway.

- D-Ribulose + ATP -> ADP + H+ + D-Ribulose5-phosphate in the cytosol. ATP:D-ribulose 5-phosphotransferase (EC 2.7.1.16, 2.7.1.47), encoded by SHK26852.1.
- 5-Dehydro-4-deoxy-D-glucuronate <-> 2,5-Diketo-3-deoxy-D-gluconate in the cytosol. 5-Dehydro-4-deoxy-D-glucuronate ketol-isomerase (EC 5.3.1.17), encoded by SHL35707.1.
- 2-keto-3-deoxygluconate + NAD <-> NADH + H+ + 2,5-Diketo-3-deoxy-D-gluconate in the cytosol. 2-Dehydro-3-deoxy-D-gluconate:NAD+ 5-oxidoreductase (EC 1.1.1.125, 1.1.1.127), encoded by SHL35678.1.
- Xylose <-> D-Lyxulose in the cytosol. D-xylose aldose-ketose-isomerase (EC 5.3.1.5), encoded by SHL12728.1.
- D-Lyxulose + ATP -> D-Xylulose5-phosphate + ADP + H+ in the cytosol. ATP:D-xylulose 5-phosphotransferase (EC 2.7.1.17), encoded by SHL12757.1.
- L-ribulose-5-phosphate <-> D-Xylulose5-phosphate in the cytosol. L-ribulose-5-phosphate 4-epimerase (EC 5.1.3.4), encoded by SHK26817.1.
- D-Galacturonate <-> D-Tagaturonate in the cytosol. D-Galacturonate aldose-ketose-isomerase (EC 5.3.1.12), encoded by SHJ99912.1.
- galacturonate <-> D-Tagaturonate in the cytosol. D-Galacturonate aldose-ketose-isomerase (EC 5.3.1.12), encoded by SHJ99912.1.
- L-Lyxulose + ATP -> L-Xylulose 1-phosphate + ADP + H+ in the cytosol. ATP:L-xylulose 1-phosphotransferase (EC 2.7.1.5), encoded by SHL29875.1.
- D-Mannonate + NAD <-> D-Fructuronate + NADH + H+ in the cytosol. D-Mannonate:NAD+ 5-oxidoreductase (EC 1.1.1.57), encoded by SHJ51810.1.
- Glucuronate <-> D-Fructuronate in the cytosol. D-glucuronate aldose-ketose-isomerase (EC 5.3.1.12), encoded by SHJ99912.1.
- L-Lyxitol + NADP <-> NADPH + H+ + L-Arabinose in the cytosol. L-Arabitol:NADP+ 1-oxidoreductase (EC 1.1.1.21), encoded by SHK24480.1.
- L-Arabinose <-> L-Ribulose in the cytosol. L-Arabinose aldose-ketose-isomerase (EC 5.3.1.4), encoded by SHK26771.1.
- ATP + L-Ribulose -> ADP + H+ + L-ribulose-5-phosphate in the cytosol. ATP:L-ribulose 5-phosphotransferase (EC 2.7.1.16), encoded by SHK26852.1.
- D-Mannonate -> H2O + 2-keto-3-deoxygluconate in the cytosol. D-mannonate hydro-lyase (EC 4.2.1.8), encoded by SHJ51785.1.
- L-Lyxulose <-> L-Lyxose in the cytosol. L-lyxose aldose-ketose-isomerase (EC 5.3.1.-), encoded by SHL29900.1.

Genes: SHL12757.1, SHK26817.1, SHK26852.1, SHL35707.1, SHK26771.1, SHL12728.1, SHL35678.1, SHJ99912.1, SHL29875.1, SHJ51810.1, SHK24480.1, SHJ51785.1, SHL29900.1